outputA (diCenzo-GC/Tn-Core): Citrate cycle (TCA cycle)
Organism: an organism or community that the file does not name
12 reactions and 10 genes.
The model file names no subsystems; reactions are grouped by the subsystem or pathway that their identifiers have in BiGG, VMH, KEGG or MetaCyc, so a group may be only a fragment of its pathway.

1. Isocitrate:NADP+ oxidoreductase (decarboxylating), EC 1.1.1.42
   NADP + Isocitrate <=> H+ + NADPH + Oxalosuccinate  (cytosol)
   Genes: smc00480

2. Oxalosuccinate:NADP+ oxidoreductase (decarboxylating), EC 1.1.1.42, 4.1.1.-
   H+ + Oxalosuccinate => CO2 + 2-Oxoglutarate  (cytosol)
   Genes: smc00480

3. 2-Oxoglutarate:Thiamin diphosphate 2-oxidoreductase(decarboxylating, EC 1.2.4.2
   H+ + 2-Oxoglutarate + TPP => CO2 + 3-Carboxy-1-hydroxypropyl-ThPP  (cytosol)
   Genes: smc02482

4. 3-Carboxy-1-hydroxypropyl-ThPP:lipoamde, EC 1.2.4.2
   Lipoamide + 3-Carboxy-1-hydroxypropyl-ThPP => TPP + S-Succinyldihydrolipoamide  (cytosol)
   Genes: smc02482

5. succinyl-CoA:enzyme N6-(dihydrolipoyl)lysine S-succinyltransferase, EC 2.3.1.61
   Dihydrolipoamide + Succinyl-CoA <=> CoA + S-Succinyldihydrolipoamide  (cytosol)
   Genes: smc02483 and smc02482

6. (S)-malate:NAD+ oxidoreductase, EC 1.1.1.299, 1.1.1.37
   NAD + L-Malate <=> H+ + NADH + Oxaloacetate  (cytosol)
   Genes: smc02479

7. Citrate oxaloacetate-lyase ((pro-3S)-CH2COO- -> acetyl-CoA), EC 2.3.3.1, 2.3.3.16, 2.3.3.3
   Acetyl-CoA + H2O + Oxaloacetate => H+ + CoA + Citrate  (cytosol)
   Genes: smc02087

8. citrate hydro-lyase, EC 4.2.1.3, 4.2.1.4
   Citrate <=> H2O + cis-Aconitate  (cytosol)
   Genes: smc03846

9. isocitrate hydro-lyase, EC 4.2.1.3
   Isocitrate <=> H2O + cis-Aconitate  (cytosol)
   Genes: smc03846

10. Pyruvate:carbon-dioxide ligase (ADP-forming), EC 6.4.1.1
   ATP + H2CO3 + Pyruvate <=> H+ + ADP + Phosphate + Oxaloacetate  (cytosol)
   Genes: smc03895

11. (S)-Malate hydro-lyase, EC 4.2.1.2
   L-Malate <=> Fumarate + H2O  (cytosol)
   Genes: smc00149

12. Succinate:CoA ligase (ADP-forming), EC 6.2.1.5
   ATP + CoA + Succinate <=> ADP + Phosphate + Succinyl-CoA  (cytosol)
   Genes: smc02480 and smc02481